Riboflavin metabolism - Salmonella enterica subsp. enterica serovar Choleraesuis
KEGG pathway sec00740
Organism: Salmonella enterica subsp. enterica serovar Choleraesuis (Prokaryotes > Bacteria > Enterobacteria > Salmonella)
Derived from the reference map by orthology, which does not show that the pathway is active here.
Class: Metabolism > Metabolism of cofactors and vitamins

## Riboflavin biosynthesis, plants and bacteria, GTP => riboflavin/FMN/FAD (module M00125, complete in this genome)
(1) GTP => 2,5-Diamino-6-(5-phospho-D-ribosylamino)pyrimidin-4(3H)-one. GTP + 4 H2O <=> Formate + 2,5-Diamino-6-(5-phospho-D-ribosylamino)pyrimidin-4(3H)-one + 2 Orthophosphate (R00425, EC 3.5.4.25). Catalysed by GTP cyclohydrolase II: ribA (SCH_1706).
(2) 2,5-Diamino-6-(5-phospho-D-ribosylamino)pyrimidin-4(3H)-one => 5-Amino-6-(5'-phosphoribosylamino)uracil. 2,5-Diamino-6-(5-phospho-D-ribosylamino)pyrimidin-4(3H)-one + H2O <=> 5-Amino-6-(5'-phosphoribosylamino)uracil + Ammonia (R03459, EC 3.5.4.26). Catalysed by diaminohydroxyphosphoribosylaminopyrimidine deaminase / 5-amino-6-(5-phosphoribosylamino)uracil reductase: ribD (SCH_0457).
(3) 5-Amino-6-(5'-phosphoribosylamino)uracil => 5-Amino-6-(5'-phospho-D-ribitylamino)uracil. 5-Amino-6-(5'-phospho-D-ribitylamino)uracil + NADP+ <=> 5-Amino-6-(5'-phosphoribosylamino)uracil + NADPH + H+ (R03458, EC 1.1.1.193). Catalysed by diaminohydroxyphosphoribosylaminopyrimidine deaminase / 5-amino-6-(5-phosphoribosylamino)uracil reductase: ribD.
(4) 5-Amino-6-(5'-phospho-D-ribitylamino)uracil => 5-Amino-6-(1-D-ribitylamino)uracil. 5-Amino-6-(5'-phospho-D-ribitylamino)uracil + H2O <=> 5-Amino-6-(1-D-ribitylamino)uracil + Orthophosphate (R07280, EC 3.1.3.104). Catalysed by FMN hydrolase / 5-amino-6-(5-phospho-D-ribitylamino)uracil phosphatase: ybjI (SCH_0861); FMN hydrolase / 5-amino-6-(5-phospho-D-ribitylamino)uracil phosphatase: yigB (SCH_3849).
(5) New starting compound: D-Ribulose 5-phosphate => L-3,4-Dihydroxybutan-2-one 4-phosphate. D-Ribulose 5-phosphate <=> L-3,4-Dihydroxybutan-2-one 4-phosphate + Formate (R07281, EC 4.1.99.12). Catalysed by 3,4-dihydroxy 2-butanone 4-phosphate synthase: ribB (SCH_3141).
(6) 5-Amino-6-(1-D-ribitylamino)uracil + L-3,4-Dihydroxybutan-2-one 4-phosphate => 6,7-Dimethyl-8-(D-ribityl)lumazine. 5-Amino-6-(1-D-ribitylamino)uracil + L-3,4-Dihydroxybutan-2-one 4-phosphate <=> 6,7-Dimethyl-8-(D-ribityl)lumazine + 2 H2O + Orthophosphate (R04457, EC 2.5.1.78). Catalysed by 6,7-dimethyl-8-ribityllumazine synthase: ribH (SCH_0458).
(7) 6,7-Dimethyl-8-(D-ribityl)lumazine => Riboflavin. 2 6,7-Dimethyl-8-(D-ribityl)lumazine <=> Riboflavin + 5-Amino-6-(1-D-ribitylamino)uracil (R00066, EC 2.5.1.9). Catalysed by riboflavin synthase: ribE (SCH_1445).
(8) Riboflavin => FMN. ATP + Riboflavin <=> ADP + FMN (R00549, EC 2.7.1.26). Catalysed by riboflavin kinase / FMN adenylyltransferase: ribF (SCH_0039).
(9) FMN => FAD. ATP + FMN <=> Diphosphate + FAD (R00161, EC 2.7.7.2). Catalysed by riboflavin kinase / FMN adenylyltransferase: ribF.

## Further reactions
FMN => Riboflavin. FMN + H2O <=> Riboflavin + Orthophosphate (R00548, EC 3.1.3.102, 3.1.3.2). Catalysed by acid phosphatase (class B): aphA (SCH_4128); acid phosphatase (class A): phoN (SCH_4197); FMN hydrolase / 5-amino-6-(5-phospho-D-ribitylamino)uracil phosphatase: ybjI; FMN hydrolase / 5-amino-6-(5-phospho-D-ribitylamino)uracil phosphatase: yigB.
Riboflavin => Reduced riboflavin. Reduced riboflavin + NADP+ <=> Riboflavin + NADPH + H+ (R05707, EC 1.5.1.41). Catalysed by NAD(P)H-flavin reductase: fre (SCH_3877).
FMN => Reduced FMN. Reduced FMN + NAD+ <=> FMN + NADH + H+ (R05705, EC 1.5.1.36, 1.5.1.41). Catalysed by flavin reductase (NADH): hpaC (SCH_1048); NAD(P)H-flavin reductase: fre.
Dimethylallyl phosphate + Reduced FMN => Prenylated FMNH2. Dimethylallyl phosphate + Reduced FMN <=> Prenylated FMNH2 + Orthophosphate (R11225, EC 2.5.1.129). Catalysed by flavin prenyltransferase: ubiX (SCH_2358), pad (SCH_2851).
Riboflavin => Reduced riboflavin. Reduced riboflavin + NAD+ <=> Riboflavin + NADH + H+ (R09750, EC 1.5.1.36, 1.5.1.41). Catalysed by flavin reductase (NADH): hpaC; NAD(P)H-flavin reductase: fre.
FAD => FADH2. FADH2 + NAD+ <=> FAD + NADH + H+ (R09748, EC 1.5.1.36). Catalysed by flavin reductase (NADH): hpaC.
Dimethylallyl diphosphate => Dimethylallyl phosphate. Dimethylallyl diphosphate + H2O <=> Dimethylallyl phosphate + Orthophosphate (R12896, EC 3.6.1.-). Catalysed by ADP-ribose diphosphatase: yqiE (SCH_3129); phosphatase NudJ: ymfB (SCH_1186).
Prenol => Dimethylallyl phosphate. Prenol + ATP <=> Dimethylallyl phosphate + ADP (R12897, EC 2.7.1.-). Catalysed by hydroxyethylthiazole kinase: thiM (SCH_2162).

## Modules complete in this genome
Riboflavin biosynthesis, plants and bacteria, GTP => riboflavin/FMN/FAD (M00125)
